One subsystem of Path2Models BMID000000142048, a genome-scale metabolic model of Haemophilus influenzae (strain PittEE): 3 reactions and 4 genes.
The model assigns no subsystems; reactions are grouped by the KEGG pathway of their KEGG reaction, so a group may be only a fragment of its pathway. Arrows are two-way because the pipeline did not curate directions.

- 3-methyl-2-oxobutanoate + L-glutamate <=> L-valine zwitterion + 2-oxoglutarate in the intracellular. L-Valine:2-oxoglutarate aminotransferase (EC 2.6.1.42, 2.6.1.6), encoded by CGSHiEE_06075 or CGSHiEE_01630 or MetaCyc_GJDD_1132_MONOMER or MetaCyc_GJDD_1137_MONOMER.
- 2-oxoglutarate + L-isoleucine zwitterion <=> (S)-3-methyl-2-oxovalerate + L-glutamate in the intracellular. L-Isoleucine:2-oxoglutarate aminotransferase (EC 2.6.1.42, 2.6.1.67), encoded by CGSHiEE_06075 or MetaCyc_GJDD_1132_MONOMER or MetaCyc_GJDD_1137_MONOMER.
- 4-methyl-2-oxopentanoate + L-glutamate <=> L-leucine zwitterion + 2-oxoglutarate in the intracellular. L-Leucine:2-oxoglutarate aminotransferase (EC 2.6.1.42, 2.6.1.6, 2.6.1.67), encoded by CGSHiEE_06075 or MetaCyc_GJDD_1132_MONOMER or MetaCyc_GJDD_1137_MONOMER.

Subsystem: Glucosinolate biosynthesis